One subsystem of AGORA2 Escherichia coli SCI 07, a genome-scale metabolic model of Escherichia coli SCI 07, version 2.01: 30 reactions and 21 genes.

1. 3-deoxy-D-manno-octulosonic-acid 8-phosphate synthease, reversible, EC 2.5.1.55
   D-Arabinose 5-phosphate + Water + Phosphoenolpyruvate <=> 3-Deoxy-D-manno-octulosonate 8-phosphate + hydrogenphosphate  (cytosol)
   Genes: OQA_RS17315
   MetaNetX MNXR3176

2. 3-deoxy-manno-octulosonate-8-phosphatase, EC 3.1.3.45
   Water + 3-Deoxy-D-manno-octulosonate 8-phosphate => 3-Deoxy-D-manno-2-octulosonate + hydrogenphosphate  (cytosol)
   Genes: OQA_RS07740
   MetaNetX MNXR3175

3. 3-deoxy-manno-octulosonate cytidylyltransferase, EC 2.7.7.38
   CTP + 3-Deoxy-D-manno-2-octulosonate => CMP-3-deoxy-D-manno-octulosonate + Diphosphate  (cytosol)
   Genes: OQA_RS18900 or OQA_RS08980
   MetaNetX MNXR69298

4. 3-deoxy-D-manno-octulosonic acid transferase, EC 2.4.99.13
   CMP-3-deoxy-D-manno-octulosonate + KDO-lipid IV(A) <=> CMP + proton + KDO(2)-lipid IV(A)  (cytosol)
   MetaNetX MNXR3620

5. Endotoxin Synthesis (lauroyl transferase), EC 2.3.1.-
   Dodecanoyl-ACP (n-C12:0ACP) + KDO(2)-lipid IV(A) => acyl carrier protein + KDO(2)-lipid IV(A) with laurate  (cytosol)
   Genes: OQA_RS14630 or OQA_RS11905 or OQA_RS18265
   MetaNetX MNXR37169

6. Endotoxin Synthesis (myristoyl transferase), EC 2.3.1.-
   KDO(2)-lipid IV(A) with laurate + Myristoyl-ACP (n-C14:0ACP) => acyl carrier protein + KDO(2)-lipid (A)  (cytosol)
   MetaNetX MNXR26675

7. heptosyltransferase I (LPS core synthesis), EC 2.4.1.-
   ADP-L-glycero-D-manno-heptose + KDO(2)-lipid (A) => ADP + proton + heptosyl-kdo2-lipidA  (cytosol)
   Genes: OQA_RS05625
   MetaNetX MNXR2941

8. heptosyltransferase II (LPS core synthesis), EC 2.4.1.-
   ADP-L-glycero-D-manno-heptose + heptosyl-kdo2-lipidA => ADP + proton + heptosyl-heptosyl-kdo2-lipidA  (cytosol)
   Genes: OQA_RS05630
   MetaNetX MNXR2942

9. LPS heptose kinase I (LPS core synthesis), EC 2.7.1.166
   ATP + heptosyl-heptosyl-kdo2-lipidA => ADP + proton + phospho-heptosyl-heptosyl-kdo2-lipidA  (cytosol)
   Genes: OQA_RS05590
   MetaNetX MNXR69227

10. heptosyltransferase III (LPS core synthesis), EC 2.4.1.-
   ADP-L-glycero-D-manno-heptose + phospho-heptosyl-heptosyl-kdo2-lipidA => ADP + proton + heptosyl-phospho-heptosyl-heptosyl-kdo2-lipidA  (cytosol)
   Genes: OQA_RS05580
   MetaNetX MNXR83108

11. LPS heptose kinase II (LPS core synthesis), EC 2.7.1.167
   ATP + heptosyl-phospho-heptosyl-heptosyl-kdo2-lipidA => ADP + proton + phospho-heptosyl-phospho-heptosyl-heptosyl-kdo2-lipidA  (cytosol)
   Genes: OQA_RS05605
   MetaNetX MNXR69228

12. 3-deoxy-D-manno-octulosonic acid transferase III (LPS core biosynthesis), EC 2.4.99.12
   CMP-3-deoxy-D-manno-octulosonate + phospho-heptosyl-phospho-heptosyl-heptosyl-kdo2-lipidA => CMP + proton + kdo-phospho-heptosyl-phospho-heptosyl-heptosyl-kdo2-lipidA  (cytosol)
   MetaNetX MNXR69478

13. rhamnosyltransferase I (LPS core biosynthesis), EC 2.4.1.-
   dTDP-L-rhamnose + kdo-phospho-heptosyl-phospho-heptosyl-heptosyl-kdo2-lipidA => dTDP + proton + inner core oligosaccharide lipid A (E coli)  (cytosol)
   MetaNetX MNXR94267

14. glucosyltransferase I (LPS core synthesis), EC 2.4.1.-
   inner core oligosaccharide lipid A (E coli) + UDPglucose => glucosyl-inner core oligosaccharide lipid A + proton + UDP  (cytosol)
   Genes: OQA_RS05585
   MetaNetX MNXR94192

15. galactosyltransferase I (LPS core synthesis), EC 2.4.1.-
   glucosyl-inner core oligosaccharide lipid A + UDPglucose => galactosyl-glucosyl-inner core oligosaccharide lipid A + proton + UDP  (cytosol)
   MetaNetX MNXR69104

16. glucosyltransferase II (LPS core synthesis), EC 2.4.1.-
   galactosyl-glucosyl-inner core oligosaccharide lipid A + UDPglucose => glucosyl-galactosyl-glucosyl-inner core oligosaccharide lipid A + proton + UDP  (cytosol)
   MetaNetX MNXR69158

17. glucosyltransferase III (LPS core synthesis), EC 2.4.1.-
   glucosyl-galactosyl-glucosyl-inner core oligosaccharide lipid A + UDPglucose => glucosyl-glucosyl-galactosyl-glucosyl-inner core oligosaccharide lipid A + proton + UDP  (cytosol)
   Genes: OQA_RS05610
   MetaNetX MNXR69159

18. heptosyltransferase IV (LPS core synthesis), EC 2.4.1.56
   ADP-L-glycero-D-manno-heptose + glucosyl-glucosyl-galactosyl-glucosyl-inner core oligosaccharide lipid A => ADP + core oligosaccharide lipid A + proton  (cytosol)
   MetaNetX MNXR83109

19. 3-deoxy-D-manno-octulosonic acid transferase, EC 2.4.99.12
   CMP-3-deoxy-D-manno-octulosonate + 2,3,23-Tetrakis(beta-hydroxymyristoyl)-D-glucosaminyl-1,6-beta-D-glucosamine 1,4-bisphosphate => CMP + proton + KDO-lipid IV(A)  (cytosol)
   MetaNetX MNXR3619

20. sedoheptulose 7-phosphate isomerase (reversible), EC 5.3.1.-
   Sedoheptulose 7-phosphate <=> D-Glycero-D-manno-heptose 7-phosphate  (cytosol)
   MetaNetX MNXR19002

21. D-glycero-D-manno-heptose 7-phosphate kinase, EC 2.7.1.167, 2.7.7.70
   ATP + D-Glycero-D-manno-heptose 7-phosphate => ADP + D-Glycero-D-manno-heptose 1,7-bisphosphate + proton  (cytosol)
   MetaNetX MNXR58824

22. D-glycero-D-manno-heptose 1,7-bisphosphate phosphatase, EC 3.1.3.82, 3.1.3.83
   D-Glycero-D-manno-heptose 1,7-bisphosphate + Water => D-Glycero-D-manno-heptose 1-phosphate + hydrogenphosphate  (cytosol)
   Genes: OQA_RS22005
   MetaNetX MNXR2786

23. D-glycero-D-manno-hepose 1-phosphate adenyltransferase, EC 2.7.1.167, 2.7.7.70
   ATP + D-Glycero-D-manno-heptose 1-phosphate + proton => ADP-D-glycero-D-manno-heptose + Diphosphate  (cytosol)
   MetaNetX MNXR74523

24. ADP-D-glycero-D-manno-heptose epimerase, EC 5.1.3.20
   ADP-D-glycero-D-manno-heptose => ADP-L-glycero-D-manno-heptose  (cytosol)
   Genes: OQA_RS05635
   MetaNetX MNXR74422

25. dTDP-4-dehydrorhamnose reductase, reversible, EC 1.1.1.133
   dTDP-4-dehydro-6-deoxy-L-mannose(2-) + proton + Nicotinamide adenine dinucleotide phosphate - reduced <=> dTDP-L-rhamnose + Nicotinamide adenine dinucleotide phosphate  (cytosol)
   MetaNetX MNXR69950

26. UDP-3-O-acetylglucosamine deacetylase, EC 3.5.1.108
   Water + UDP-3-O-(3-hydroxytetradecanoyl)-N-acetylglucosamine => Acetate + UDP-3-O-(3-hydroxytetradecanoyl)-D-glucosamine  (cytosol)
   Genes: OQA_RS22530
   MetaNetX MNXR56025

27. UDP-3-O-(3-hydroxymyristoyl)glucosamine acyltransferase, EC 2.3.1.191
   (R)-3-Hydroxytetradecanoyl-[acyl-carrier protein] + UDP-3-O-(3-hydroxytetradecanoyl)-D-glucosamine => acyl carrier protein + proton + UDP-2,3-bis(3-hydroxytetradecanoyl)glucosamine  (cytosol)
   Genes: OQA_RS22110
   MetaNetX MNXR38093

28. Lipid A disaccaride synthase, EC 2.4.1.182
   2,3-Bis(3-hydroxytetradecanoyl)-beta-D-glucosaminyl 1-phosphate + UDP-2,3-bis(3-hydroxytetradecanoyl)glucosamine => proton + Lipid A Disaccharide + UDP  (cytosol)
   Genes: OQA_RS22095
   MetaNetX MNXR55674

29. Tetraacyldisaccharide 4kinase, EC 2.7.1.130
   ATP + Lipid A Disaccharide => ADP + proton + 2,3,23-Tetrakis(beta-hydroxymyristoyl)-D-glucosaminyl-1,6-beta-D-glucosamine 1,4-bisphosphate  (cytosol)
   Genes: OQA_RS18915
   MetaNetX MNXR5010

30. UDP-sugar hydrolase, EC 3.6.1.45
   Water + UDP-2,3-bis(3-hydroxytetradecanoyl)glucosamine => 2 proton + 2,3-Bis(3-hydroxytetradecanoyl)-beta-D-glucosaminyl 1-phosphate + UMP  (cytosol)
   Genes: OQA_RS20540
   MetaNetX MNXR5314

Subsystem: Lipopolysaccharide biosynthesis